Cardiolipin Biosynthesis CL(20:4(5Z,8Z,11Z,14Z)/22:5(7Z,10Z,13Z,16Z,19Z)/20:5(5Z,8Z,11Z,14Z,17Z)/20:2(11Z,14Z)) (PW256742)

Organism: Homo sapiens
Category: Metabolic

Description:
Cardiolipin (CL) is an important component of the inner mitochondrial membrane where it constitutes about 20% of the total lipid composition. It is essential for the optimal function of numerous enzymes that are involved in mitochondrial energy metabolism (Wikipedia). Cardiolipin biosynthesis occurs mainly in the mitochondria, but there also exists an alternative synthesis route for CDP-diacylglycerol that takes place in the endoplasmic reticulum. This second route may supplement this pathway. All membrane-localized enzymes are coloured dark green in the image. First, dihydroxyacetone phosphate (or glycerone phosphate) from glycolysis is used by the cytosolic enzyme glycerol-3-phosphate dehydrogenase [NAD(+)] to synthesize sn-glycerol 3-phosphate. Second, the mitochondrial outer membrane enzyme glycerol-3-phosphate acyltransferase esterifies an acyl-group to the sn-1 position of sn-glycerol 3-phosphate to form 1-acyl-sn-glycerol 3-phosphate (lysophosphatidic acid or LPA). Third, the enzyme 1-acyl-sn-glycerol-3-phosphate acyltransferase converts LPA into phosphatidic acid (PA or 1,2-diacyl-sn-glycerol 3-phosphate) by esterifying an acyl-group to the sn-2 position of the glycerol backbone. PA is then transferred to the inner mitochondrial membrane to continue cardiolipin synthesis. Fourth, magnesium-dependent phosphatidate cytidylyltransferase catalyzes the conversion of PA into CDP-diacylglycerol. Fifth, CDP-diacylglycerol--glycerol-3-phosphate 3-phosphatidyltransferase synthesizes phosphatidylglycerophosphate (PGP). Sixth, phosphatidylglycerophosphatase and protein-tyrosine phosphatase dephosphorylates PGP to form phosphatidylglycerol (PG). Last, cardiolipin synthase catalyzes the synthesis of cardiolipin by transferring a phosphatidyl group from a second CDP-diacylglycerol to PG. It requires a divalent metal cation cofactor.

Reactions among these elements:
1. Dihydroxyacetone phosphate + NADH => Glycerol 3-phosphate + NAD; catalyst: Glycerol-3-phosphate dehydrogenase [NAD(+)], cytoplasmic (GPD1)
2. Arachidonyl-CoA + Glycerol 3-phosphate => Coenzyme A + LysoPA(20:4(5Z,8Z,11Z,14Z)/0:0); catalyst: Glycerol-3-phosphate acyltransferase (GPAM)
3. LysoPA(20:4(5Z,8Z,11Z,14Z)/0:0) + Clupanodonoyl-CoA => PA(20:4(5Z,8Z,11Z,14Z)/22:5(7Z,10Z,13Z,16Z,19Z)) + Coenzyme A; catalyst: 1-Acyl-sn-glycerol-3-phosphate acyltransferase epsilon (AGPAT5)
4. Cytidine triphosphate + PA(20:4(5Z,8Z,11Z,14Z)/22:5(7Z,10Z,13Z,16Z,19Z)) => Pyrophosphate + CDP-DG(20:4(5Z,8Z,11Z,14Z)/22:5(7Z,10Z,13Z,16Z,19Z)); catalyst: Phosphatidate cytidylyltransferase 2 (CDS2)
5. CDP-DG(20:4(5Z,8Z,11Z,14Z)/22:5(7Z,10Z,13Z,16Z,19Z)) + Glycerol 3-phosphate => PGP(20:4(5Z,8Z,11Z,14Z)/22:5(7Z,10Z,13Z,16Z,19Z)) + Cytidine monophosphate; catalyst: CDP-diacylglycerol--glycerol-3-phosphate 3-phosphatidyltransferase, mitochondrial (PGS1)

Proteins:
Glycerol-3-phosphate dehydrogenase [NAD(+)], cytoplasmic (GPD1, P21695); 1-Acyl-sn-glycerol-3-phosphate acyltransferase epsilon (AGPAT5, Q9NUQ2); Phosphatidate cytidylyltransferase 2 (CDS2, O95674); CDP-diacylglycerol--glycerol-3-phosphate 3-phosphatidyltransferase, mitochondrial (PGS1, Q32NB8); Phosphatidylglycerophosphatase and protein-tyrosine phosphatase 1 (PTPMT1, Q8WUK0); Cardiolipin synthase (CRLS1, Q9UJA2); Glycerol-3-phosphate acyltransferase

Genes in the diagram:
GPAM

Metabolites:
Arachidonyl-CoA; CDP-DG(20:4(5Z,8Z,11Z,14Z)/22:5(7Z,10Z,13Z,16Z,19Z)); Clupanodonoyl-CoA; Coenzyme A; Cytidine monophosphate; Cytidine triphosphate; Dihydroxyacetone phosphate; Glycerol 3-phosphate; Hydrogen Ion; LysoPA(20:4(5Z,8Z,11Z,14Z)/0:0); NAD; NADH; PA(20:4(5Z,8Z,11Z,14Z)/22:5(7Z,10Z,13Z,16Z,19Z)); PG(16:0/16:0); PGP(20:4(5Z,8Z,11Z,14Z)/22:5(7Z,10Z,13Z,16Z,19Z)); Phosphate; Pyrophosphate; Water

References:
PMID 16678169, PMID 21173190, PMID 22409430, PMID 16460752